One subsystem of Lactobacillus salivarius strain CCuG47171 (Tjmoutinho/Lactobacillus), a genome-scale metabolic model of Ligilactobacillus salivarius: 3 reactions and 3 genes.
The model file names no subsystems; reactions are grouped by the subsystem or pathway that their identifiers have in BiGG, VMH, KEGG or MetaCyc, so a group may be only a fragment of its pathway.

1. Shikimate:NADP+ 3-oxidoreductase, EC 1.1.1.25, 1.1.1.282
   NADP + Shikimate <-> NADPH + H+ + 3-Dehydroshikimate  (cytosol)
   Genes: 1624__SBML_DOT=SBML_DOT__peg_._1278

2. L-arogenate:2-oxoglutarate aminotransferase, EC 2.6.1.57, 2.6.1.78
   Oxaloacetate + Pretyrosine <-> L-Aspartate + Prephenate  (cytosol)
   Genes: 1624__SBML_DOT=SBML_DOT__peg_._2003

3. 3-Dehydroquinate hydro-lyase, EC 4.2.1.10
   5-Dehydroquinate -> H2O + 3-Dehydroshikimate  (cytosol)
   Genes: 1624__SBML_DOT=SBML_DOT__peg_._1279

Genes: 1624__SBML_DOT=SBML_DOT__peg_._1278, 1624__SBML_DOT=SBML_DOT__peg_._2003, 1624__SBML_DOT=SBML_DOT__peg_._1279

Subsystem: Phenylalanine, tyrosine and tryptophan biosynthesis